One subsystem of Lactobacillus salivarius strain JCM 1045 (Tjmoutinho/Lactobacillus), a genome-scale metabolic model of Ligilactobacillus salivarius: 4 reactions and 4 genes.
The model file names no subsystems; reactions are grouped by the subsystem or pathway that their identifiers have in BiGG, VMH, KEGG or MetaCyc, so a group may be only a fragment of its pathway.

- H2O + Cys-Gly <-> Glycine + L-Cysteine in the cytosol. L-cysteinylglycine dipeptidase (EC 3.4.11.1, 3.4.11.2, 3.4.11.23), encoded by 1624__SBML_DOT4SBML_DOT__peg_._881 or 1624__SBML_DOT4SBML_DOT__peg_._712.
- ATP + L-Glutamate + L-Cysteine -> ADP + Phosphate + H+ + gamma-Glutamylcysteine in the cytosol. L-Glutamate:L-cysteine gamma-ligase (ADP-forming) (EC 6.3.2.2), encoded by 1624__SBML_DOT4SBML_DOT__peg_._1167.
- L-Glutamate + Cys-Gly -> H2O + GSH in the cytosol. glutathione gamma-glutamylaminopeptidase (EC 2.3.2.2, 3.4.19.13), no gene assigned.
- 2 GSH + H2S2O3 <-> H+ + Sulfite + Oxidized glutathione + H2S in the cytosol. Thiosulfate:thiol sulfurtransferase (EC 2.8.1.3), encoded by 1624__SBML_DOT4SBML_DOT__peg_._486.

Subsystem: Glutathione metabolism